Model Exported from COBRA Toolbox (hongzhonglu/yeast_GEM_multi_omics_analysis): Fatty acid biosynthesis
Organism: Saccharomyces cerevisiae S288C
11 reactions and 8 genes.

1. acetyl-CoA ACP transacylase (r_0099)
   acetyl-CoA + ACP1 <-> acetyl-ACP + CoA  (cytoplasm)
   Genes: ACP1 [YKL192C]

2. acetyl-CoA carboxylase, reaction (r_0109)
   acetyl-CoA + ATP + bicarbonate -> ADP + H+ + malonyl-CoA + phosphate  (cytoplasm)
   Genes: BPL1 [YDL141W] and ACC1 [YNR016C]

3. fatty-acyl-CoA synthase (n-C16:0CoA) (r_2140)
   acetyl-CoA + 21 H+ + 7 malonyl-CoA + 14 NADPH -> 7 CO2 + 7 CoA + 7 H2O + 14 NADP(+) + palmitoyl-CoA  (cytoplasm)
   Genes: FAS1 [YKL182W] and FAS2 [YPL231W]

4. fatty-acyl-CoA synthase (n-C18:0CoA) (r_2141)
   acetyl-CoA + 24 H+ + 8 malonyl-CoA + 16 NADPH -> 8 CO2 + 8 CoA + 8 H2O + 16 NADP(+) + stearoyl-CoA  (cytoplasm)
   Genes: FAS1 [YKL182W] and FAS2 [YPL231W]

5. fatty-acid--CoA ligase (hexadecenoate), ER membrane (r_2197)
   CoA + ATP + palmitoleate <-> palmitoleoyl-CoA(4-) + AMP + diphosphate  (cytoplasm)
   Genes: FAA4 [YMR246W] or FAA1 [YOR317W]

6. fatty-acid--CoA ligase (behenate), ER membrane (r_2213)
   CoA + ATP + behenate <-> docosanoyl-CoA + AMP + diphosphate  (cytoplasm)
   Genes: FAT1 [YBR041W]

7. fatty-acid--CoA ligase (lignoceric acid), ER membrane (r_2214)
   CoA + ATP + lignoceric acid <-> tetracosanoyl-CoA + AMP + diphosphate  (cytoplasm)
   Genes: FAT1 [YBR041W]

8. fatty-acid--CoA ligase (cerotic acid), ER membrane (r_2215)
   CoA + ATP + cerotic acid <-> hexacosanoyl-CoA + AMP + diphosphate  (cytoplasm)
   Genes: FAT1 [YBR041W]

9. fatty-acid--CoA ligase (behenate), lipid particle (r_2216)
   CoA + ATP + behenate <-> diphosphate + AMP + docosanoyl-CoA  (cytoplasm)
   Genes: FAT1 [YBR041W]

10. fatty-acid--CoA ligase (lignoceric acid), lipid particle (r_2217)
   CoA + ATP + lignoceric acid <-> diphosphate + AMP + tetracosanoyl-CoA  (cytoplasm)
   Genes: FAT1 [YBR041W]

11. fatty-acid--CoA ligase (cerotic acid), lipid particle (r_2218)
   CoA + ATP + cerotic acid <-> diphosphate + AMP + hexacosanoyl-CoA  (cytoplasm)
   Genes: FAT1 [YBR041W]